1287066.3 (emmamglass/PATHGENN): Pyrimidine metabolism
Organism: Enterococcus faecalis DENG1
72 reactions and 63 genes.
The model file names no subsystems; reactions are grouped by the subsystem or pathway that their identifiers have in BiGG, VMH, KEGG or MetaCyc, so a group may be only a fragment of its pathway.
Gene identifiers with a prefix, such as nmk:CHR53_23625, appear to be sequence matches in KEGG and can belong to other species.

- 2',3'-Cyclic UMP + H2O <-> 3'-UMP + H+ in the cytosol. 2',3'-Cyclic UMP 3'-nucleotidohydrolase (EC 3.1.4.16), encoded by nmk:CHR53_23625 or efi:OG1RF_12202 or efa:EF0062 or efl:EF62_0447.
- H2O + 3'-UMP -> Phosphate + Uridine in the cytosol. 3'-nucleotidase (3'-UMP) (EC 3.1.3.6), encoded by nmk:CHR53_23625 or efi:OG1RF_12202 or efa:EF0062 or efl:EF62_0447.
- H2O + H+ + Cytidine <-> NH3 + Uridine in the cytosol. Cytidine Deaminase (EC 3.5.4.5), encoded by efa:EF0175 or efl:EF62_1037 or sagp:V193_04415.
- ITP + Uridine <-> H+ + IDP + UMP in the cytosol. ITP:uridine 5'-phosphotransferase (EC 2.7.1.48), encoded by efa:EF0825.
- ITP + Cytidine <-> CMP + H+ + IDP in the cytosol. ITP:cytidine 5'-phosphotransferase (EC 2.7.1.48), encoded by efa:EF0825.
- UMP + H2O -> Uridine + Phosphate in the cytosol. Rxnqt-4150 (EC 3.1.3.5), encoded by nmk:CHR53_23625 or pbd:PBOR_07540 or bana:BARAN1_0251 or gwc:GWCH70_2912 or efa:EF0062 or pste:PSTEL_07250 or efl:EF62_0447.
- Uridine + dUTP <-> H+ + UMP + dUDP in the cytosol. dUTP:uridine 5'-phosphotransferase (EC 2.7.1.48), encoded by efa:EF0825.
- dGTP + Uridine <-> H+ + UMP + dGDP in the cytosol. dGTP:uridine 5'-phosphotransferase (EC 2.7.1.48), encoded by efa:EF0825.
- GTP + Uridine <-> GDP + H+ + UMP in the cytosol. GTP:uridine 5'-phosphotransferase (EC 2.7.1.48), encoded by efa:EF0825.
- UTP + Uridine <-> UDP + H+ + UMP in the cytosol. UTP:uridine 5'-phosphotransferase (EC 2.7.1.48), encoded by efa:EF0825.
- Uridine + dCTP <-> H+ + UMP + dCDP in the cytosol. dCTP:uridine 5'-phosphotransferase (EC 2.7.1.48), encoded by efa:EF0825.
- Uridine + TTP <-> H+ + UMP + dTDP in the cytosol. dTTP:uridine 5'-phosphotransferase (EC 2.7.1.48), encoded by efa:EF0825.
- ATP + Uridine <-> ADP + H+ + UMP in the cytosol. ATP:uridine 5'-phosphotransferase (EC 2.7.1.48), encoded by efa:EF0825.
- dATP + Uridine <-> H+ + UMP + dADP in the cytosol. dATP:uridine 5'-phosphotransferase (EC 2.7.1.48), encoded by efa:EF0825.
- ATP + H+ + UMP <-> ADP + UDP in the cytosol. Ump Kinase (EC 2.7.4.14, 2.7.4.22, 2.7.4.4), encoded by efi:OG1RF_11831 or efa:EF1547.
- dATP + Cytidine <-> CMP + H+ + dADP in the cytosol. dATP:cytidine 5'-phosphotransferase (EC 2.7.1.48), encoded by efa:EF0825.
- ATP + H+ + dTMP <-> dTDP + ADP in the cytosol. Thymidylate Kinase (EC 2.7.4.12, 2.7.4.13, 2.7.4.9), encoded by efa:EF2764 or ace:Acel_1971.
- TTP + Cytidine <-> CMP + H+ + dTDP in the cytosol. dTTP:cytidine 5'-phosphotransferase (EC 2.7.1.48), encoded by efa:EF0825.
- ATP + dTDP <-> ADP + TTP in the cytosol. Dtdp Phosphotransferase (EC 2.7.4.6), encoded by efi:OG1RF_10769.
- dCTP + Cytidine <-> dCDP + CMP + H+ in the cytosol. dCTP:cytidine 5'-phosphotransferase (EC 2.7.1.48), encoded by efa:EF0825.
- H2O + dCDP -> Phosphate + 2 H+ + dCMP in the cytosol. dCDP nucleotidohydrolase (EC 3.6.1.12, 3.6.1.6), encoded by msx:AU14_02600.
- dCMP + H2O -> Deoxycytidine + Phosphate in the cytosol. 5'-Nucleotidase (Dcmp) (EC 3.1.3.-, 3.1.3.5), encoded by nmk:CHR53_23625 or pbd:PBOR_07540 or bana:BARAN1_0251 or gwc:GWCH70_2912 or efa:EF0062 or pste:PSTEL_07250 or efl:EF62_0447.
- H2O + H+ + Deoxycytidine <-> NH3 + Deoxyuridine in the cytosol. Deoxycytidine aminohydrolase (EC 3.5.4.14, 3.5.4.5), encoded by efa:EF0175 or efl:EF62_1037 or sagp:V193_04415.
- ATP + Deoxyuridine <-> ADP + H+ + dUMP in the cytosol. ATP:deoxyuridine 5'-phosphotransferase (EC 2.7.1.21), encoded by efn:DENG_02491.
- dUMP + H2O -> Deoxyuridine + Phosphate in the cytosol. 5'-Nucleotidase (Dump) (EC 3.1.3.5), encoded by nmk:CHR53_23625 or pbd:PBOR_07540 or bana:BARAN1_0251 or gwc:GWCH70_2912 or efa:EF0062 or pste:PSTEL_07250 or efl:EF62_0447.
- Phosphate + Deoxyuridine <-> Uracil + deoxyribose-1-phosphate in the cytosol. deoxyuridine:orthophosphate 2-deoxy-D-ribosyltransferase (EC 2.4.2.1, 2.4.2.23, 2.4.2.3), encoded by efl:EF62_0561 or efa:EF0173 or efa:EF0186.
- Phosphate + Uridine <-> Uracil + Ribose 1-phosphate in the cytosol. Uridine:Phosphate Alpha-D-Ribosyltransferase (EC 2.4.2.2, 2.4.2.3), encoded by efa:EF0173.
- Uracil + PRPP -> PPi + H+ + UMP in the cytosol. UMP diphosphorylase (EC 2.4.2.9), encoded by efa:EF1721 or efa:EF2549.
- Cytosine + Ribose 1-phosphate -> Phosphate + Cytidine in the cytosol. Cytidine:orthophosphate alpha-D-ribosyltransferase (EC 2.4.2.2), encoded by efa:EF0173.
- UTP + Cytidine <-> UDP + CMP + H+ in the cytosol. UTP:cytidine 5'-phosphotransferase (EC 2.7.1.48), encoded by efa:EF0825.
- dUTP + Cytidine <-> CMP + H+ + dUDP in the cytosol. dUTP:cytidine 5'-phosphotransferase (EC 2.7.1.48), encoded by efa:EF0825.
- ATP + H+ + dUMP <-> dUDP + ADP in the cytosol. ATP:dUMP phosphotransferase (EC 2.7.4.4, 2.7.4.9), encoded by efa:EF2764 or ace:Acel_1971.
- UDP + trdrd <-> H2O + dUDP + trdox in the cytosol. 2'-Deoxyuridine 5'-diphosphate:oxidized-thioredoxin (EC 1.17.4.1), encoded by efn:DENG_00460 or efa:EF0470 or apc:HIMB59_00005020 or jpo:G7058_09485.
- ATP + dUDP <-> ADP + dUTP in the cytosol. Dudp Phosphotransferase (EC 2.7.4.6), encoded by efi:OG1RF_10769.
- dUTP + H2O -> PPi + 2 H+ + dUMP in the cytosol. Dutp Pyrophosphatase (EC 3.6.1.19, 3.6.1.23), encoded by gct:GC56T3_0826 or efl:EF62_0429 or efl:EF62_0319 or hadh:FRZ61_49710 or ntr:B0W44_04475.
- H2O + H+ + dCMP <-> NH3 + dUMP in the cytosol. Dcmp Aminohydrolase (EC 3.5.4.12), encoded by efa:EF2448.
- 5-10-Methylenetetrahydrofolate + dUMP -> dTMP + Dihydrofolate in the cytosol. 5,10-Methylenetetrahydrofolate:dUMP C-methyltransferase (EC 2.1.1.45), encoded by efn:DENG_01743.
- dTMP + H2O -> Thymidine + Phosphate in the cytosol. 5'-nucleotidase (dTMP) (EC 3.1.3.35, 3.1.3.5), encoded by nmk:CHR53_23625 or pbd:PBOR_07540 or bana:BARAN1_0251 or gwc:GWCH70_2912 or efa:EF0062 or pste:PSTEL_07250 or efl:EF62_0447.
- Thymidine + ATP <-> dTMP + ADP + H+ in the cytosol. ATP:thymidine 5'-phosphotransferase (EC 2.7.1.21), encoded by efn:DENG_02491.
- Phosphate + Thymidine <-> deoxyribose-1-phosphate + Thymine in the cytosol. Thymidine:Phosphate Deoxy-Alpha-D-Ribosyltransferase (EC 2.4.2.2, 2.4.2.4), encoded by efa:EF0173.
- 5-Methylcytosine + H2O + H+ <-> Thymine + NH3 in the cytosol. 5-Methylcytosine aminohydrolase (EC 3.5.4.1), encoded by pcaf:DSC91_001055 or efn:DENG_00378 or goq:ACH46_04845 or ppuu:PputUW4_02333.
- NADPH + H+ + trdox <-> NADP + trdrd in the cytosol. Thioredoxin Reductase (Nadph) (EC 1.6.4.5, 1.8.1.9), encoded by elm:ELI_0642 or efa:EF1338 or camu:CA2015_1308 or tum:CBW65_19860 or efl:EF62_2892 or chrz:CO230_04525 or sphz:E3D81_00260 or tfa:BW733_11380.
- CDP + trdrd <-> H2O + dCDP + trdox in the cytosol. 2'-Deoxycytidine diphosphate:oxidized-thioredoxin 2'-oxidoreductase (EC 1.17.4.1), encoded by efn:DENG_00460 or efa:EF0470 or apc:HIMB59_00005020 or jpo:G7058_09485.
- ATP + dCDP <-> ADP + dCTP in the cytosol. Dcdp Phosphotransferase (EC 2.7.4.6), encoded by efi:OG1RF_10769.
- dCTP + H2O -> PPi + 2 H+ + dCMP in the cytosol. dCTP nucleotidohydrolase (EC 3.6.1.12, 3.6.1.65, 3.6.1.9), encoded by msx:AU14_02600.
- ATP + H+ + dCMP <-> ADP + dCDP in the cytosol. Cytidylate Kinase (EC 2.7.4.14, 2.7.4.25), encoded by efa:EF1547.
- dGTP + Cytidine <-> CMP + H+ + dGDP in the cytosol. dGTP:cytidine 5'-phosphotransferase (EC 2.7.1.48), encoded by efa:EF0825.
- ATP + Cytidine <-> ADP + CMP + H+ in the cytosol. ATP:cytidine 5'-phosphotransferase (EC 2.7.1.-, 2.7.1.213, 2.7.1.48), encoded by efa:EF0825.
- GTP + Cytidine <-> GDP + CMP + H+ in the cytosol. GTP:cytidine 5'-phosphotransferase (EC 2.7.1.-, 2.7.1.48), encoded by efa:EF0825.
- CMP + H2O -> Cytidine + Phosphate in the cytosol. Cytidine-5'-Monophosphate Phosphohydrolase (EC 3.1.3.5, 3.1.3.91), encoded by nmk:CHR53_23625 or pbd:PBOR_07540 or bana:BARAN1_0251 or gwc:GWCH70_2912 or efa:EF0062 or pste:PSTEL_07250 or efl:EF62_0447.
- 2',3'-Cyclic CMP + H2O <-> 3'-CMP + H+ in the cytosol. 2',3'-Cyclic CMP 3'-nucleotidohydrolase (EC 3.1.4.16), encoded by nmk:CHR53_23625 or efi:OG1RF_12202 or efa:EF0062 or efl:EF62_0447.
- H2O + 3'-CMP -> Phosphate + Cytidine in the cytosol. 3'-nucleotidase (3'-cMP) (EC 3.1.3.6), encoded by nmk:CHR53_23625 or efi:OG1RF_12202 or efa:EF0062 or efl:EF62_0447.
- Hydrouracil + H2O <-> H+ + 3-Ureidopropanoate in the cytosol. Dihydropyrimidinase (EC 3.5.2.2), encoded by efl:EF62_2749.
- H2O + 2 H+ + 3-Ureidopropanoate -> CO2 + NH3 + beta-Alanine in the cytosol. Beta-ureidopropionase (EC 3.5.1.6), encoded by rge:RGE_10000.
- Dihydrothymine + H2O <-> 3-Ureidoisobutyrate + H+ in the cytosol. 5,6-Dihydrothymine amidohydrolase (EC 3.5.2.2), encoded by efl:EF62_2749.
- 3-Ureidoisobutyrate + H2O + 2 H+ -> L-3-Amino-isobutyrate + CO2 + NH3 in the cytosol. 3-Ureidoisobutyrate amidohydrolase (EC 3.5.1.6), encoded by rge:RGE_10000.
- Cytosine + H2O + H+ -> Uracil + NH3 in the cytosol. Cytosine aminohydrolase (EC 3.5.4.1), encoded by pcaf:DSC91_001055 or efn:DENG_00378 or goq:ACH46_04845 or ppuu:PputUW4_02333.
- H2O + 2 ATP + L-Glutamine + H2CO3 -> 2 ADP + Phosphate + L-Glutamate + 2 H+ + Carbamoylphosphate in the cytosol. CARBPSYN-RXN (EC 6.3.5.5), encoded by efs:EFS1_1472 or efs:EFS1_1471 or haxi:HAALTHF_04080n.
- L-Aspartate + Carbamoylphosphate -> N-Carbamoyl-L-aspartate + Phosphate + H+ in the cytosol. ASPCARBTRANS-RXN (EC 2.1.3.2), encoded by efa:EF1719.
- H+ + N-Carbamoyl-L-aspartate <-> S-Dihydroorotate + H2O in the cytosol. Dihydroorotase (EC 3.5.2.3), encoded by efs:EFS1_1473 or efi:OG1RF_10568.
- NAD + S-Dihydroorotate <-> Orotate + NADH + H+ in the cytosol. (S)-Dihydroorotate:Nad+ Oxidoreductase (EC 1.3.1.14, 1.3.3.2), encoded by tsu:Tresu_2513 or mwo:MWSIV6_1605 or efs:EFS1_1469.
- Orotidylic acid + PPi + H+ <-> PRPP + Orotate in the cytosol. OPRT (EC 2.4.2.10), encoded by efn:DENG_01891.
- O2 + S-Dihydroorotate -> H2O2 + Orotate in the cytosol. Dihydroorotate Dehydrogenase (Ambiguous) (EC 1.3.3.1, 1.3.98.1), encoded by efa:EF0285.
- H+ + Orotidylic acid -> CO2 + UMP in the cytosol. ODCase (EC 4.1.1.23), encoded by efs:EFS1_1468.
- (2Z)-3-(carbamoylamino)prop-2-eneperoxoic acid + H2O <-> (2Z)-3-aminoprop-2-eneperoxoic acid + H+ + Carbamate in the cytosol. (Z)-3-ureidoacrylate-peracid amidohydrolase (EC 3.5.1.-, 3.5.1.110), encoded by aru:ASPU41_07755.
- (2Z)-3-(carbamoylamino)prop-2-enoate + H2O -> (2Z)-3-aminoprop-2-enoate + H+ + Carbamate in the cytosol. Ureidoacrylate Amidohydrolase (EC 3.5.1.110), encoded by aru:ASPU41_07755.
- ATP + UDP <-> ADP + UTP in the cytosol. ATP:UDP phosphotransferase (EC 2.7.4.6), encoded by efi:OG1RF_10769.
- UTP + H2O + ATP + L-Glutamine -> ADP + Phosphate + L-Glutamate + CTP + 2 H+ in the cytosol. CTP synthase (EC 6.3.4.2), encoded by efa:EF1147.
- ATP + CDP <-> ADP + CTP in the cytosol. ATP:CDP phosphotransferase (EC 2.7.4.6), encoded by efi:OG1RF_10769.
- ATP + NH3 + UTP -> ADP + Phosphate + CTP + 2 H+ in the cytosol. Utp:Ammonia Ligase (Adp-Forming) (EC 6.3.4.2), encoded by efa:EF1147.
- 2'-Deoxy-5-hydroxymethylcytidine-5'-diphosphate + ATP <-> 2'-Deoxy-5-hydroxymethylcytidine-5'-triphosphate + ADP in the cytosol. Atp:2'-Deoxy-5-Hydroxymethylcytidine-5'-Diphosphate Phosphotransferase (EC 2.7.4.6), encoded by efi:OG1RF_10769.
- ATP + CMP + H+ <-> ADP + CDP in the cytosol. Cytidylate Kinase (EC 2.7.4.14, 2.7.4.25), encoded by efa:EF1547.